Starch and sucrose metabolism in Lactiplantibacillus plantarum
Subsystem of Lactobacillus plantarum strain P62 (Tjmoutinho/Lactobacillus), a genome-scale metabolic model of Lactiplantibacillus plantarum. It holds 10 reactions and 15 genes.
The model file names no subsystems; reactions are grouped by the subsystem or pathway that their identifiers have in BiGG, VMH, KEGG or MetaCyc, so a group may be only a fragment of its pathway.

- ATP + Glucose-1-phosphate <=> PPi + ADPglucose in the cytosol. ATP:alpha-D-glucose-1-phosphate adenylyltransferase (EC 2.7.7.27), encoded by 1590_._331_._peg_._167 and 1590_._331_._peg_._168.
- Phosphate + TRHL <=> D-Glucose + beta-D-Glucose 1-phosphate in the cytosol. alpha,alpha-Trehalose:orthophosphate beta-D-glucosyltransferase (EC 2.4.1.64), encoded by 1590_._331_._peg_._31 or 1590_._331_._peg_._721.
- Phosphate + Maltose <=> D-Glucose + beta-D-Glucose 1-phosphate in the cytosol. Maltose:phosphate 1-beta-D-glucosyltransferase (EC 2.4.1.8), encoded by 1590_._331_._peg_._31 or 1590_._331_._peg_._721.
- H2O + Trehalose 6-phosphate <=> D-Glucose + D-glucose-6-phosphate in the cytosol. alpha,alpha-Trehalose-6-phosphate phosphoglucohydrolase (EC 3.2.1.122, 3.2.1.93), encoded by 1590_._331_._peg_._1887.
- H2O + Amylotriose <=> D-Glucose + Maltose in the cytosol. Maltodextrin glucosidase (maltotriose) (EC 2.4.1.8, 3.2.1.20), encoded by 1590_._331_._peg_._21 or 1590_._331_._peg_._24 or 1590_._331_._peg_._242 or 1590_._331_._peg_._38.
- H2O + Maltose => 2 D-Glucose in the cytosol. maltose glucohydrolase (EC 3.2.1.20), encoded by (1590_._331_._peg_._21 or 1590_._331_._peg_._24 or 1590_._331_._peg_._242 or 1590_._331_._peg_._38) or 1590_._331_._peg_._318 or 1590_._331_._peg_._238.
- beta-D-Glucose 1-phosphate <=> beta-D-Glucose 6-phosphate in the cytosol. beta-D-Glucose 1-phosphate 1,6-phosphomutase (EC 5.4.2.6), encoded by (1590_._331_._peg_._130 or 1590_._331_._peg_._161) or (1590_._331_._peg_._130 or 1590_._331_._peg_._161).
- H2O + CELB => 2 beta-D-Glucose in the cytosol. cellobiose glucohydrolase (EC 3.2.1.21), encoded by 1590_._331_._peg_._240.
- H+ + Glucose-1-phosphate + 1,3-Bisphospho-D-glycerate <=> 3-Phosphoglycerate + alpha-D-glucose-1,6-biphosphate in the cytosol. 3-phospho-D-glyceroyl-phosphate:alpha-D-glucose-1-phosphate 6-phosphotransferase (EC 2.7.1.106), encoded by 1590_._331_._peg_._2489.
- H2O + CELB => 2 D-Glucose in the cytosol. cellobiose glucohydrolase (EC 3.2.1.21, 3.2.1.74), encoded by 1590_._331_._peg_._240.

Genes: 1590_._331_._peg_._21, 1590_._331_._peg_._24, 1590_._331_._peg_._242, 1590_._331_._peg_._38, 1590_._331_._peg_._318, 1590_._331_._peg_._238, 1590_._331_._peg_._167, 1590_._331_._peg_._168, 1590_._331_._peg_._31, 1590_._331_._peg_._721, 1590_._331_._peg_._240, 1590_._331_._peg_._2489, 1590_._331_._peg_._130, 1590_._331_._peg_._161, 1590_._331_._peg_._1887